# Homologous recombination - Rhodococcus sp. PAMC28705
KEGG pathway rhpm03440
Organism: Rhodococcus sp. PAMC28705 (Prokaryotes > Bacteria > Actinomycetota > Rhodococcus)
Derived from the reference map by orthology, which does not show that the pathway is active here.
Only part of this genome's gene assignments is listed here.
Class: Genetic Information Processing > Replication and repair

Genes:
  E5769_12215: polyribonucleotide nucleotidyltransferase [K00962; EC 2.7.7.8]
  polA (E5769_15260): DNA polymerase I [K02335; EC 2.7.7.7]
  dnaE (E5769_15705): DNA polymerase III subunit alpha [K02337; EC 2.7.7.7]
  recA (E5769_12500): recombination protein RecA [K03553]
  recG (E5769_11705): ATP-dependent DNA helicase RecG [K03655; EC 5.6.2.4]
